Lactobacillus intestinalis DSM 6629 (Tjmoutinho/Lactobacillus), a genome-scale metabolic model of Lactobacillus intestinalis DSM 6629: subsystems with one or two reactions
The model file names no subsystems; reactions are grouped by the subsystem or pathway that their identifiers have in BiGG, VMH, KEGG or MetaCyc, so a group may be only a fragment of its pathway.

Limonene and pinene degradation
1. trans-2-Methyl-5-isopropylhexa-2,5-dienal dehydrogenase, EC 1.2.1.-
   H2O + NAD + trans-2-Methyl-5-isopropylhexa-2,5-dienal <=> NADH + 2 H+ + trans-2-Methyl-5-isopropylhexa-2,5-dienoic acid  (cytosol)
   Genes: 1423761_._3_._peg_._718
2. cis-2-Methyl-5-isopropylhexa-2,5-dienal dehydrogenase, EC 1.2.1.-
   H2O + NAD + cis-2-Methyl-5-isopropylhexa-2,5-dienal <=> NADH + 2 H+ + cis-2-Methyl-5-isopropylhexa-2,5-dienoic acid  (cytosol)
   Genes: 1423761_._3_._peg_._718

S-adenosyl-L-methionine cycle I
1. S-ribosylhomocysteine lyase, EC 4.4.1.21
   S-Ribosylhomocysteine => Homocysteine + 4-5-dihydroxy-2-3-pentanedione  (cytosol)
   Genes: 1423761_._3_._peg_._1418

Methane metabolism
1. ATP:D-fructose-6-phosphate 1-phosphotransferase, EC 2.7.1.11
   ATP + D-fructose-6-phosphate <=> ADP + H+ + D-fructose-1,6-bisphosphate  (cytosol)
   Genes: 1423761_._3_._peg_._166 or (1423761_._3_._peg_._1296 or 1423761_._3_._peg_._1297)
2. D-fructose-1,6-bisphosphate D-glyceraldehyde-3-phosphate-lyase (glycerone-phosphate-forming), EC 4.1.2.13
   D-fructose-1,6-bisphosphate <=> Glycerone-phosphate + Glyceraldehyde3-phosphate  (cytosol)
   Genes: 1423761_._3_._peg_._875

Citrate cycle (TCA cycle)
1. acetyl-CoA:oxaloacetate C-acetyltransferase [(pro-S)-carboxymethyl-forming, ADP-phosphorylating], EC 2.3.3.8
   ATP + CoA + Citrate <=> ADP + Phosphate + Acetyl-CoA + Oxaloacetate  (cytosol)
   Genes: 1423761_._3_._peg_._572
2. (S)-malate hydro-lyase (fumarate-forming), EC 4.2.1.2
   L-Malate <=> H2O + Fumarate  (cytosol)
   Genes: 1423761_._3_._peg_._31

(aminomethyl)phosphonate degradation
1. diphosphate phosphohydrolase, EC 3.6.1.1
   H2O + PPi => 2 Phosphate + H+  (cytosol)
   Genes: 1423761_._3_._peg_._131

Vitamin B6 metabolism
1. D-erythrose 4-phosphate:NAD+ oxidoreductase, EC 1.2.1.72
   H2O + NAD + D-Erythrose4-phosphate => NADH + 2 H+ + 4-Phosphoerythronate  (cytosol)
   Genes: 1423761_._3_._peg_._1814
2. Pyridoxal 5-phosphate synthase
   L-Glutamine + Glyceraldehyde3-phosphate + D-Ribulose5-phosphate => 3 H2O + Phosphate + Pyridoxal phosphate + L-Glutamate + H+  (cytosol)

beta-Alanine metabolism
1. N-Acetyl-beta-alanine amidohydrolase, EC 3.5.1.21
   H2O + N-Acetyl-beta-alanine <=> Acetate + beta-Alanine  (cytosol)
   Genes: 1423761_._3_._peg_._213

Phosphonate and phosphinate metabolism
1. CTP:ethanolamine-phosphate cytidylyltransferase, EC 2.7.7.14
   CTP + Ciliatine <=> PPi + H+ + CMPciliatine  (cytosol)
   Genes: 1423761_._3_._peg_._910

Ascorbate and aldarate metabolism
1. galactarate hydro-lyase (5-dehydro-4-deoxy-D-glucarate-forming), EC 4.2.1.42
   D-Mucic acid => H2O + 5-Dehydro-4-deoxy-D-glucarate  (cytosol)
   Genes: 1423761_._3_._peg_._568
2. rxn07493, EC 2.7.7.-, 2.7.7.69
   Phosphate + H+ + GDP-L-galactose <=> GDP + L-Galactose 1-phosphate  (cytosol)
   Genes: 1423761_._3_._peg_._150

Taurine and hypotaurine metabolism
1. ATP:acetate phosphotransferase, EC 2.7.2.1, 2.7.2.15
   ATP + Acetate <=> ADP + Acetylphosphate  (cytosol)
   Genes: 1423761_._3_._peg_._1858
2. acetyl-CoA:phosphate acetyltransferase, EC 2.3.1.8
   Phosphate + Acetyl-CoA <=> CoA + Acetylphosphate  (cytosol)
   Genes: 1423761_._3_._peg_._1821

2-deoxy-D-glucose 6-phosphate degradation
1. 2-deoxy-D-gluconate 3-dehydrogenase, EC 1.1.1.125
   NAD + 2-Deoxy-D-gluconate <=> NADH + H+ + 3-Dehydro-2-deoxy-D-gluconate  (cytosol)
   Genes: 1423761_._3_._peg_._816

pyruvate fermentation to opines
1. N-(D-1-carboxyethyl)-beta-alanine:NAD+ oxidoreductase (beta-alanine-forming), EC 1.5.1.26
   H2O + NAD + beta-Alanopine <=> NADH + Pyruvate + H+ + beta-Alanine  (cytosol)
   Genes: 1423761_._3_._peg_._24

Phenylalanine metabolism
1. acetaldehyde:NAD+ oxidoreductase (CoA-acetylating), EC 1.2.1.10
   NAD + CoA + Acetaldehyde <=> NADH + Acetyl-CoA + H+  (cytosol)
   Genes: 1423761_._3_._peg_._1055
2. L-phenylalanine carboxy-lyase (phenylethylamine-forming), EC 4.1.1.28, 4.1.1.53
   L-Phenylalanine + H+ => CO2 + Phenethylamine  (cytosol)
   Genes: 1423761_._3_._peg_._480

Fatty Acid Degradation
1. Acetyl-CoA:acetyl-CoA C-acetyltransferase, EC 2.3.1.9
   2 Acetyl-CoA <=> CoA + Acetoacetyl-CoA  (cytosol)
   Genes: 1423761_._3_._peg_._866 or 1423761_._3_._peg_._866
2. primary_alcohol:NAD+ oxidoreductase, EC 1.1.1.1, 1.1.1.71
   NAD + 1-Alcohol <=> NADH + H+ + RCHO  (cytosol)
   Genes: 1423761_._3_._peg_._1055 or 1423761_._3_._peg_._1638 or 1423761_._3_._peg_._1639 or 1423761_._3_._peg_._1640 or 1423761_._3_._peg_._725

L-proline biosynthesis II (from arginine)
1. L-Citrulline N5-carbamoyldihydrolase, EC 3.5.1.20
   H2O + 2 H+ + Citrulline <=> CO2 + NH3 + Ornithine  (cytosol)
   Genes: 1423761_._3_._peg_._1626 or 1423761_._3_._peg_._18 or 1423761_._3_._peg_._604

poly(ribitol phosphate) wall teichoic acid biosynthesis I (B. subtilis)
1. UDP-N-acetyl-D-mannosamine:N-acetyl-beta-D-glucosaminyldiphosphoundecaprenol beta-1,4-N-acetylmannosaminyltransferase, EC 2.4.1.187
   UDP-N-acetyl-D-mannosamine + Undecaprenyl diphospho N-acetyl-glucosamine <=> UDP + N-Acetyl-beta-D-mannosaminyl-1,4-N-acetyl-D- glucosaminyldiphosphoundecaprenol  (cytosol)
   Genes: 1423761_._3_._peg_._1089

Steroid biosynthesis
1. rxn07312, EC 2.1.1.41
   S-Adenosyl-L-methionine + Cycloartenol <=> S-Adenosyl-homocysteine + H+ + 24-Methylenecycloartanol  (cytosol)
   Genes: 1423761_._3_._peg_._23
2. S-Adenosyl-L-methionine:zymosterol C-methyltransferase, EC 2.1.1.41
   S-Adenosyl-L-methionine + Zymosterol <=> S-Adenosyl-homocysteine + H+ + Fecosterol  (cytosol)
   Genes: 1423761_._3_._peg_._23

fructan biosynthesis
1. sucrose:sucrose 1'-beta-D-fructosyltransferase, EC 2.4.1.99
   2 Sucrose <=> D-Glucose + 1F-beta-D-Fructosylsucrose  (cytosol)
   Genes: 1423761_._3_._peg_._1091

glycerol degradation I
1. glycerol transport in/out via diffusion reversible
   Glycerol [cytosol] <=> Glycerol [extracellular]
   Genes: 1423761_._3_._peg_._1708 or 1423761_._3_._peg_._802 or 1423761_._3_._peg_._803

citrate lyase activation
1. ATP:3'-dephospho-CoA 5-triphosphoribosyltransferase, EC 2.4.2.52, 2.7.8.25
   ATP + Dephospho-CoA <=> Adenine + 2'-(5''-triphosphoribosyl)-3'-dephospho-CoA  (cytosol)
   Genes: 1423761_._3_._peg_._1875

Clavulanic acid biosynthesis
1. rxn03762, EC 2.5.1.66
   L-Arginine + Glyceraldehyde3-phosphate <=> Phosphate + H+ + L-N2-(2-Carboxyethyl)arginine  (cytosol)
   Genes: 1423761_._3_._peg_._372

Carbon fixation in photosynthetic organisms
1. Sedoheptulose 1,7-bisphosphate D-glyceraldehyde-3-phosphate-lyase, EC 4.1.2.-, 4.1.2.13
   Sedoheptulose 1,7-bisphosphate <=> Glycerone-phosphate + D-Erythrose4-phosphate  (cytosol)
   Genes: 1423761_._3_._peg_._875
2. D-fructose-6-phosphate D-erythrose-4-phosphate-lyase (adding phosphate; acetyl-phosphate-forming), EC 4.1.2.22
   Phosphate + D-fructose-6-phosphate => H2O + Acetylphosphate + D-Erythrose4-phosphate  (cytosol)
   Genes: 1423761_._3_._peg_._1768

Synthesis and degradation of ketone bodies
1. acetyl-CoA:acetoacetyl-CoA C-acetyltransferase (thioester-hydrolysing, carboxymethyl-forming), EC 2.3.3.10, 4.1.3.5
   H2O + Acetyl-CoA + Acetoacetyl-CoA => CoA + H+ + HMG-CoA  (cytosol)
   Genes: 1423761_._3_._peg_._868

Ether lipid metabolism
1. rxn07261, EC 2.7.8.1
   CMP + 2 H+ + Plasmenylethanolamine <=> CDPethanolamine + 1-Alkenyl-2-acylglycerol  (cytosol)
   Genes: 1423761_._3_._peg_._665
2. CDPethanolamine:1-alkyl-2-acylglycerol ethanolaminephosphotransferase, EC 2.7.8.1
   CDPethanolamine + 1-Alkyl-2-acylglycerol <=> CMP + 2 H+ + 1-Alkyl-2-acylglycerophosphoethanolamine  (cytosol)
   Genes: 1423761_._3_._peg_._665

succinoglycan biosynthesis
1. UDP galactose:undecaprenyl-phosphate galactose phosphotransferase, EC 2.7.8.6
   UDP-galactose + Undecaprenylphosphate <=> UMP + alpha-D-Galactosyl-diphosphoundecaprenol  (cytosol)
   Genes: 1423761_._3_._peg_._552

Polycyclic aromatic hydrocarbon degradation
1. rxn03921, EC 1.2.1.-
   H2O + NAD + 1-Hydroxy-2-naphthaldehyde <=> NADH + 2 H+ + 1-Hydroxy-2-naphthoate  (cytosol)
   Genes: 1423761_._3_._peg_._718
2. 2-formylbenzoate:NAD+ oxidoreductase, EC 1.2.1.78
   H2O + NAD + o-Formylbenzoic acid <=> NADH + 2 H+ + Phthalate  (cytosol)
   Genes: 1423761_._3_._peg_._718

Lysine degradation
1. 6-Amino-2-oxohexanoate cyclation
   2-Oxo-6-aminocaproate => H2O + H+ + delta1-Piperideine-2-carboxylate  (cytosol)
2. N2-(D-1-carboxylethyl)-L-lysine:NADP+ oxidoreductase (L-lysine-forming), EC 1.5.1.16
   H2O + NADP + Lysopine <=> NADPH + Pyruvate + L-Lysine + H+  (cytosol)
   Genes: 1423761_._3_._peg_._759

Phenylalanine, tyrosine and tryptophan biosynthesis
1. prephenate hydro-lyase (decarboxylating; phenylpyruvate-forming), EC 4.2.1.51, 4.2.1.91
   H+ + Prephenate => H2O + CO2 + Phenylpyruvate  (cytosol)
   Genes: 1423761_._3_._peg_._801
2. L-arogenate hydro-lyase (decarboxylating; L-phenylalanine-forming), EC 4.2.1.51, 4.2.1.91
   H+ + Pretyrosine => H2O + CO2 + L-Phenylalanine  (cytosol)
   Genes: 1423761_._3_._peg_._801

Flavone and flavonol biosynthesis
1. S-Adenosyl-L-methionine:5,7,4'-trihydroxyflavone 4'-O-methyltransferase, EC 2.1.1.75
   S-Adenosyl-L-methionine + Apigenin <=> S-Adenosyl-homocysteine + H+ + Acacetin  (cytosol)
   Genes: 1423761_._3_._peg_._1673

Butanoate metabolism
1. (R)-Acetoin racemase, EC 5.1.2.4
   ACTN <=> (S)-Acetoin  (cytosol)
   Genes: 1423761_._3_._peg_._998

rubber biosynthesis
1. Farnesyl diphosphate:Isopentenyl diphosphate farnesyl cistransferase, EC 2.5.1.-
   Isopentenyldiphosphate + Farnesyldiphosphate => PPi + H+ + trans,trans,cis-Geranylgeranyl diphosphate  (cytosol)
   Genes: 1423761_._3_._peg_._1681

Nitrogen metabolism
1. nitrite:NADP+ oxidoreductase, EC 1.7.1.2, 1.7.1.3
   H2O + NADP + Nitrite <=> NADPH + H+ + Nitrate  (cytosol)
   Genes: 1423761_._3_._peg_._1256

sophoraflavanone G biosynthesis
1. dimethylallyl-diphosphate:leachianone-G 2''-dimethylallyltransferase, EC 2.5.1.71
   DMAPP + Leachianone G <=> PPi + H+ + Sophoraflavanone G  (cytosol)
   Genes: 1423761_._3_._peg_._938

glycerol degradation V
1. Phosphoenolpyruvate:glycerone phosphotransferase, EC 2.7.1.121
   Phosphoenolpyruvate + Glycerone <=> Pyruvate + Glycerone-phosphate  (cytosol)
   Genes: 1423761_._3_._peg_._1588 or 1423761_._3_._peg_._1588 or 1423761_._3_._peg_._1589 or 1423761_._3_._peg_._1590

heterolactic fermentation
1. rxn11040, EC 1.1.1.343, 1.1.1.44
   NAD + 6-Phospho-D-gluconate <=> NADH + CO2 + D-Ribulose5-phosphate  (cytosol)
   Genes: 1423761_._3_._peg_._1329

ATP biosynthesis
1. F(1)-ATPase, EC 3.6.3.14, 7.1.2.2
   ADP [cytosol] + Phosphate [cytosol] + 4 H+ [extracellular] <=> H2O [cytosol] + ATP [cytosol] + 3 H+ [cytosol]
   Genes: 1423761_._3_._peg_._1879 and 1423761_._3_._peg_._1880 and 1423761_._3_._peg_._1881 and 1423761_._3_._peg_._1882 and 1423761_._3_._peg_._1883

D-Alanine metabolism
1. alanine racemase, EC 5.1.1.1
   L-Alanine <=> D-Alanine  (cytosol)
   Genes: 1423761_._3_._peg_._335 or 1423761_._3_._peg_._1194
2. D-AlanineD-Alanine ligase (ADP-forming), EC 6.3.2.4
   ATP + 2 D-Alanine => ADP + Phosphate + H+ + Ala-Ala  (cytosol)

Lipopolysaccharide biosynthesis
1. CTP:3-deoxy-D-manno-octulosonate cytidylyltransferase, EC 2.7.7.38
   CTP + KDO => PPi + H+ + CMP-KDO  (cytosol)
   Genes: 1423761_._3_._peg_._1682

superpathway of methylglyoxal degradation
1. D-lactate dehydrogenase, EC 1.1.-.-, 1.1.2.4, 1.1.5.-
   D-Lactate + Ubiquinone-8 => Pyruvate + Ubiquinol-8  (cytosol)
   Genes: 1423761_._3_._peg_._537

aerobic respiration I (cytochrome c)
1. dihydronicotinamide adenine dinucleotide-coenzyme Q reductase, EC 1.6.5.2, 1.6.5.3, 1.6.5.9
   NADH + H+ + Ubiquinone-8 => NAD + Ubiquinol-8  (cytosol)
   Genes: 1423761_._3_._peg_._1169

dibenzothiophene desulfurization
1. 2'-hydroxybiphenyl-2-sulfinate sulfohydrolase, EC 3.13.1.3
   H2O + 2'-Hydroxybiphenyl-2-sulfinate <=> Sulfite + 2-Biphenylol  (cytosol)
   Genes: 1423761_._3_._peg_._1243

lactose degradation II
1. 3-Ketolactose galactohydrolase, EC 3.2.1.23
   H2O + 3-Ketolactose <=> beta-D-Glucose + 3-Keto-beta-D-galactose  (cytosol)
   Genes: 1423761_._3_._peg_._20

Carotenoid biosynthesis
1. violaxanthin-neoxanthin isomerase (epoxide-opening), EC 5.3.99.9
   Violaxanthin <=> Neoxanthin  (cytosol)
   Genes: 1423761_._3_._peg_._1509 or 1423761_._3_._peg_._1568
2. violaxanthin-neoxanthin isomerase (epoxide-opening), EC 5.3.99.9
   9'-cis-Neoxanthin <=> 9-cis-Violaxanthin  (cytosol)
   Genes: 1423761_._3_._peg_._1509 or 1423761_._3_._peg_._1568

Cyanoamino acid metabolism
1. (Z)-phenylacetaldehyde-oxime hydro-lyase, EC 4.99.1.7
   (Z)-Phenylacetaldehyde oxime <=> H2O + Benzyl cyanide  (cytosol)
   Genes: 1423761_._3_._peg_._335

Valine, leucine and isoleucine degradation
1. acetyl-CoA:propanoyl-CoA 2-C-acetyltransferase, EC 2.3.1.16, 2.3.1.9
   Acetyl-CoA + Propionyl-CoA <=> CoA + 2-Methylacetoacetyl-CoA  (cytosol)
   Genes: 1423761_._3_._peg_._866
2. L-leucine:NAD+ oxidoreductase(deaminating), EC 1.4.1.9
   H2O + NAD + L-Leucine => NADH + NH3 + H+ + 4MOP  (cytosol)

Metabolism of xenobiotics by cytochrome P450
1. Trichloroethanol:NAD+ oxidoreductase, EC 1.1.1.1
   NADH + H+ + Chloral hydrate <=> H2O + NAD + Trichloroethanol  (cytosol)
   Genes: 1423761_._3_._peg_._1055 or 1423761_._3_._peg_._1638 or 1423761_._3_._peg_._1639 or 1423761_._3_._peg_._1640 or 1423761_._3_._peg_._725

Glycerolipid metabolism
1. ATP:glycerol 3-phosphotransferase, EC 2.7.1.30
   ATP + Glycerol <=> ADP + H+ + Glycerol-3-phosphate  (cytosol)
   Genes: 1423761_._3_._peg_._1246
2. Glycerol:NAD+ oxidoreductase, EC 1.1.1.-, 1.1.1.1, 1.1.1.21
   NAD + Glycerol <=> NADH + H+ + D-Glyceraldehyde  (cytosol)
   Genes: 1423761_._3_._peg_._1055 or 1423761_._3_._peg_._1638 or 1423761_._3_._peg_._1639 or 1423761_._3_._peg_._1640 or 1423761_._3_._peg_._725

Glycosphingolipid biosynthesis - ganglio series
1. CMP-N-acetylneuraminate:alpha-N-acetylneuraminyl-2,3-beta-D-galactoside alpha-2,8-N-acetylneuraminyltransferase, EC 2.4.99.8
   CMP-N-acetylneuraminate + GM3 <=> CMP + H+ + GD3  (cytosol)
   Genes: 1423761_._3_._peg_._987
2. D-Galactosyl-N-acetyl-D-galactosaminyl-(N-acetylneuraminyl)-D- galactosyl-D-glucosylceramide galactohydrolase, EC 3.2.1.23
   H2O + GM1 <=> Galactose + GM2  (cytosol)
   Genes: 1423761_._3_._peg_._20

Benzoate degradation
1. 4-Carboxymuconolactone carboxy-lyase, EC 4.1.1.44
   H+ + 4-Carboxymuconolactone => CO2 + 3-oxoadipate-enol-lactone  (cytosol)
   Genes: 1423761_._3_._peg_._1056 or 1423761_._3_._peg_._1057
2. 4-hydroxybenzoate,NADPH:oxygen oxidoreductase (1-hydroxylating, decarboxylating), EC 1.14.13.64
   H2O + NADP + CO2 + Quinol => NADPH + O2 + 2 H+ + 4-Hydroxybenzoate  (cytosol)

L-methionine salvage from L-homocysteine
1. S-methylmethionine homocysteine transmethylase, EC 2.1.1.10
   Homocysteine + S-Methyl-L-methionine <=> 2 L-Methionine + H+  (cytosol)
   Genes: 1423761_._3_._peg_._1400

L-lysine biosynthesis V
1. rxn04658, EC 1.2.1.-
   NADPH + H+ + N2-Acetyl-L-aminoadipyl-delta-phosphate => NADP + Phosphate + N2-Acetyl-L-aminoadipate semialdehyde  (cytosol)
   Genes: 1423761_._3_._peg_._718

Drug metabolism - other enzymes
1. 5'-deoxy-5-fluorocytidine aminohydrolase, EC 3.5.4.5
   H2O + H+ + 5'-Deoxy-5-fluorocytidine <=> NH3 + Doxifluridine  (cytosol)
   Genes: 1423761_._3_._peg_._419 or 1423761_._3_._peg_._984

C5-Branched dibasic acid metabolism
1. methyloxaloacetate carboxy-lyase (2-oxobutanoate-forming), EC 4.1.1.3
   CO2 + 2-Oxobutyrate <=> H+ + Methyloxaloacetate  (cytosol)
   Genes: 1423761_._3_._peg_._101

sedoheptulose bisphosphate bypass
1. ATP:Sedoheptulose 7-phosphate 1-phosphotransferase, EC 2.7.1.11
   ATP + Sedoheptulose7-phosphate <=> ADP + H+ + Sedoheptulose 1,7-bisphosphate  (cytosol)
   Genes: 1423761_._3_._peg_._166 or (1423761_._3_._peg_._1296 or 1423761_._3_._peg_._1297)

pentose phosphate pathway (oxidative branch) I
1. D-glucose-6-phosphate:NADP+ 1-oxidoreductase, EC 1.1.1.363, 1.1.1.49
   NADP + D-glucose-6-phosphate <=> NADPH + H+ + 6-phospho-D-glucono-1-5-lactone  (cytosol)
   Genes: 1423761_._3_._peg_._1127

Folate biosynthesis
1. 7,8-dihydropteroate:L-glutamate ligase (ADP-forming), EC 6.3.2.12, 6.3.2.17
   ATP + L-Glutamate + Dihydropteroate => ADP + Phosphate + H+ + Dihydrofolate  (cytosol)
   Genes: 1423761_._3_._peg_._653 and 1423761_._3_._peg_._653
2. Tetrahydrofolate:L-glutamate gamma-ligase (ADP-forming), EC 6.3.2.17
   ATP + L-Glutamate + Tetrahydrofolate => ADP + Phosphate + H+ + THF-L-glutamate  (cytosol)
   Genes: 1423761_._3_._peg_._653 and 1423761_._3_._peg_._653

superpathway of pentose and pentitol degradation
1. D-Arabinonate hydro-lyase, EC 4.2.1.5
   D-Arabinonate <=> H2O + 2-Dehydro-3-deoxy-D-xylonate  (cytosol)
   Genes: 1423761_._3_._peg_._1712 or 1423761_._3_._peg_._1747

enterobacterial common antigen biosynthesis
1. UDP-N-acetyl-D-glucosamine:undecaprenyl-phosphate N-acetyl-D-glucosamine phosphotransferase, EC 2.7.8.33
   UDP-N-acetylglucosamine + Undecaprenylphosphate => UMP + Undecaprenyl diphospho N-acetyl-glucosamine  (cytosol)

superpathway of chorismate metabolism
1. 1,4-dihydroxy-2-naphthoate octaprenyltransferase, EC 2.5.1.74
   1-4-Dihydroxy-2-naphthoate + Farnesylfarnesylgeraniol => CO2 + PPi + 2-Demethylmenaquinol 8  (cytosol)
2. S-adenosylmethione:2-demthylmenaquinole methyltransferase (menaquinone 8), EC 2.1.1.163
   S-Adenosyl-L-methionine + 2-Demethylmenaquinol 8 => S-Adenosyl-homocysteine + H+ + Menaquinol 8  (cytosol)

Fatty acid biosynthesis
1. fatty-acyl-ACP hydrolase, EC 3.1.2.14
   ocdca + ACP => H2O + Octadecanoyl-ACP  (cytosol)
2. FabH, EC 2.3.1.180
   CoA + CO2 + Acetoacetyl-ACP => Acetyl-CoA + Malonyl-acyl-carrierprotein-  (cytosol)

L-leucine degradation I
1. 4-methyl-2-oxopentanoate:NAD+ oxidoreductase (CoA-mehtylpropanoylating), EC 1.2.1.25
   NAD + CoA + 4MOP => NADH + CO2 + Isovaleryl-CoA  (cytosol)

L-isoleucine degradation I
1. (S)-3-methyl-2-oxopentanoate:NAD+ 2-oxidoreductase (CoA-methylbutanoylating), EC 1.2.1.-, 1.2.1.25
   NAD + CoA + 3MOP => NADH + CO2 + 2-Methylbutyryl-CoA  (cytosol)

Valine, leucine and isoleucine biosynthesis
1. L-Isoleucine:NAD+ oxidoreductase(deaminating), EC 1.4.1.9
   H2O + NAD + L-Isoleucine => NADH + NH3 + H+ + 3MOP  (cytosol)